# Cardiolipin Biosynthesis CL(14:0/21:0/23:0/a-25:0) (SMP0202451)

Organism: Homo sapiens
Category: Metabolite Pathway / Metabolic

## Description
Cardiolipin (CL) is an important component of the inner mitochondrial membrane where it constitutes about 20% of the total lipid composition. It is essential for the optimal function of numerous enzymes that are involved in mitochondrial energy metabolism (Wikipedia). Cardiolipin biosynthesis occurs mainly in the mitochondria, but there also exists an alternative synthesis route for CDP-diacylglycerol that takes place in the endoplasmic reticulum. This second route may supplement this pathway. All membrane-localized enzymes are coloured dark green in the image. First, dihydroxyacetone phosphate (or glycerone phosphate) from glycolysis is used by the cytosolic enzyme glycerol-3-phosphate dehydrogenase [NAD(+)] to synthesize sn-glycerol 3-phosphate. Second, the mitochondrial outer membrane enzyme glycerol-3-phosphate acyltransferase esterifies an acyl-group to the sn-1 position of sn-glycerol 3-phosphate to form 1-acyl-sn-glycerol 3-phosphate (lysophosphatidic acid or LPA). Third, the enzyme 1-acyl-sn-glycerol-3-phosphate acyltransferase converts LPA into phosphatidic acid (PA or 1,2-diacyl-sn-glycerol 3-phosphate) by esterifying an acyl-group to the sn-2 position of the glycerol backbone. PA is then transferred to the inner mitochondrial membrane to continue cardiolipin synthesis. Fourth, magnesium-dependent phosphatidate cytidylyltransferase catalyzes the conversion of PA into CDP-diacylglycerol. Fifth, CDP-diacylglycerol--glycerol-3-phosphate 3-phosphatidyltransferase synthesizes phosphatidylglycerophosphate (PGP). Sixth, phosphatidylglycerophosphatase and protein-tyrosine phosphatase dephosphorylates PGP to form phosphatidylglycerol (PG). Last, cardiolipin synthase catalyzes the synthesis of cardiolipin by transferring a phosphatidyl group from a second CDP-diacylglycerol to PG. It requires a divalent metal cation cofactor.

## References
PMID 16678169, PMID 21173190, PMID 22409430, PMID 18238778, PMID 16460752, PMID 24549054, PMID 7772607, PMID 14702039, PMID 17974005